Cardiolipin Biosynthesis CL(22:5(4Z,7Z,10Z,13Z,16Z)/20:3(11Z,14Z,17Z)/16:0/14:0) (SMP0249163)

Organism: Homo sapiens
Category: Metabolite Pathway / Metabolic

Reactions among these elements
1. Dihydroxyacetone phosphate + NADH => Glycerol 3-phosphate + NAD; enzyme: Glycerol-3-phosphate dehydrogenase [NAD(+)], cytoplasmic (GPD1)
2. Osbondoyl-CoA + Glycerol 3-phosphate => Coenzyme A + LysoPA(22:5(4Z,7Z,10Z,13Z,16Z)/0:0); enzyme: Glycerol-3-phosphate acyltransferase (GPAM)

Proteins
Glycerol-3-phosphate dehydrogenase [NAD(+)], cytoplasmic (GPD1, P21695); 1-Acyl-sn-glycerol-3-phosphate acyltransferase epsilon (AGPAT5, Q9NUQ2); Phosphatidate cytidylyltransferase 2 (CDS2, O95674); CDP-diacylglycerol--glycerol-3-phosphate 3-phosphatidyltransferase, mitochondrial (PGS1, Q32NB8); Phosphatidylglycerophosphatase and protein-tyrosine phosphatase 1 (PTPMT1, Q8WUK0); Cardiolipin synthase (CRLS1, Q9UJA2); Glycerol-3-phosphate acyltransferase

Genes in the diagram
GPAM

Metabolites
CDP-DG(16:0/14:0); Coenzyme A; Cytidine monophosphate; Cytidine triphosphate; Dihydroxyacetone phosphate; Eicosatrienoyl-CoA; Glycerol 3-phosphate; Hydrogen Ion; LysoPA(22:5(4Z,7Z,10Z,13Z,16Z)/0:0); NAD; NADH; Osbondoyl-CoA; PG(16:0/16:0); Phosphate; Pyrophosphate; Water

Description
Cardiolipin (CL) is an important component of the inner mitochondrial membrane where it constitutes about 20% of the total lipid composition. It is essential for the optimal function of numerous enzymes that are involved in mitochondrial energy metabolism (Wikipedia). Cardiolipin biosynthesis occurs mainly in the mitochondria, but there also exists an alternative synthesis route for CDP-diacylglycerol that takes place in the endoplasmic reticulum. This second route may supplement this pathway. All membrane-localized enzymes are coloured dark green in the image. First, dihydroxyacetone phosphate (or glycerone phosphate) from glycolysis is used by the cytosolic enzyme glycerol-3-phosphate dehydrogenase [NAD(+)] to synthesize sn-glycerol 3-phosphate. Second, the mitochondrial outer membrane enzyme glycerol-3-phosphate acyltransferase esterifies an acyl-group to the sn-1 position of sn-glycerol 3-phosphate to form 1-acyl-sn-glycerol 3-phosphate (lysophosphatidic acid or LPA). Third, the enzyme 1-acyl-sn-glycerol-3-phosphate acyltransferase converts LPA into phosphatidic acid (PA or 1,2-diacyl-sn-glycerol 3-phosphate) by esterifying an acyl-group to the sn-2 position of the glycerol backbone. PA is then transferred to the inner mitochondrial membrane to continue cardiolipin synthesis. Fourth, magnesium-dependent phosphatidate cytidylyltransferase catalyzes the conversion of PA into CDP-diacylglycerol. Fifth, CDP-diacylglycerol--glycerol-3-phosphate 3-phosphatidyltransferase synthesizes phosphatidylglycerophosphate (PGP). Sixth, phosphatidylglycerophosphatase and protein-tyrosine phosphatase dephosphorylates PGP to form phosphatidylglycerol (PG). Last, cardiolipin synthase catalyzes the synthesis of cardiolipin by transferring a phosphatidyl group from a second CDP-diacylglycerol to PG. It requires a divalent metal cation cofactor.

References
PMID 16678169, PMID 21173190, PMID 22409430, PMID 18238778, PMID 24549054, PMID 7772607, PMID 14702039, PMID 17974005